33033.16 (emmamglass/ProbioticsAndWomensHealth): Valine, leucine and isoleucine degradation
Organism: Parvimonas micra
8 reactions and 3 genes.
The model file names no subsystems; reactions are grouped by the subsystem or pathway that their identifiers have in BiGG, VMH, KEGG or MetaCyc, so a group may be only a fragment of its pathway.
The model names genes by KEGG entries, such as pmic:NW74_05550. These are probably homologs, not this organism's own genes.

- Isovaleryl-CoA + FAD <=> Dimethylacryloyl-CoA + FADH2 in the cytosol. Isovaleryl-Coa Dehydrogenase (EC 1.3.8.4, 1.3.99.10, 1.3.99.3), encoded by pmic:NW74_05550.
- 3-Oxo-2-methylpropanoate + H2O + NAD <=> Methylmalonate + NADH + 2 H+ in the cytosol. (S)-Methylmalonate semialdehyde:NAD+ oxidoreductase (EC 1.2.1.3), encoded by pmic:NW74_01695.
- 2-Oxoglutarate + L-Leucine <=> L-Glutamate + 4MOP in the cytosol. L-Leucine:2-oxoglutarate aminotransferase (EC 2.6.1.42, 2.6.1.6, 2.6.1.67), no gene assigned.
- 4MOP + TPP + H+ <=> 3-Methyl-1-hydroxybutyl-TPP + CO2 in the cytosol. 3-methyl-2-oxobutanoate dehydrogenase, 4-Methyl-2-oxopentanoate transforming (EC 1.2.4.4), encoded by nba:CUN60_05185.
- HMG-CoA <=> H2O + 3-Methylglutaconyl-CoA in the cytosol. (S)-3-Hydroxy-3-methylglutaryl-CoA hydro-lyase (EC 4.2.1.18), no gene assigned.
- 3MOP + TPP + H+ <=> 2-Methyl-1-hydroxybutyl-TPP + CO2 in the cytosol. 3-methyl-2-oxobutanoate dehydrogenase, 3-Methyl-2-oxopentanoate transforming (EC 1.2.4.4), encoded by nba:CUN60_05185.
- 2-Methyl-1-hydroxypropyl-TPP + Lipoamide <=> TPP + S-(2-Methylpropionyl)-dihydrolipoamide in the cytosol. 3-methyl-2-oxobutanoate dehydrogenase, 2-Methyl-1-hydroxypropyl-ThPP transforming (EC 1.2.4.4), encoded by nba:CUN60_05185.
- TPP + H+ + 3-Methyl-2-oxobutanoate <=> CO2 + 2-Methyl-1-hydroxypropyl-TPP in the cytosol. 3-methyl-2-oxobutanoate dehydrogenase (EC 1.2.4.4), encoded by nba:CUN60_05185.